One subsystem of KBase model GCF_000091325.1, a genome-scale metabolic model of Shewanella violacea DSS12: 21 reactions and 17 genes.
The model file names no subsystems; reactions are grouped by the subsystem or pathway that their identifiers have in BiGG, VMH, KEGG or MetaCyc, so a group may be only a fragment of its pathway.

1. biotin-carboxyl-carrier-protein:carbon-dioxide ligase (ADP-forming), EC 6.3.4.14
   ATP + H2CO3 + Holo-[carboxylase] <-> ADP + Phosphate + H+ + Carboxybiotin-carboxyl-carrier protein  (cytosol)
   Genes: SVI_RS19780 and SVI_RS17815 and SVI_RS17350 and SVI_RS17810

2. [Acyl-carrier-protein] acetyltransferase
   CoA + H+ + hexadecanoyl-acp <-> Palmitoyl-CoA + ACP  (cytosol)
   Genes: SVI_RS12065

3. Malonyl-CoA:[acyl-carrier-protein] S-malonyltransferase, EC 2.3.1.39, 2.3.1.85, 2.3.1.86
   H+ + Malonyl-CoA + ACP <-> CoA + Malonyl-acyl-carrierprotein-  (cytosol)
   Genes: SVI_RS12065

4. butyryl-[acyl-carrier protein]:malonyl-[acyl-carrier-protein] C-acyltransferase (decarboxylating), EC 2.3.1.179, 2.3.1.180, 2.3.1.41
   Butyryl-ACP + Malonyl-acyl-carrierprotein- -> CO2 + 3-Oxohexanoyl-[acp] + ACP  (cytosol)
   Genes: (SVI_RS12070 and SVI_RS07970 and SVI_RS12050) or SVI_RS13615

5. (3R)-3-Hydroxyhexanoyl-[acyl-carrier-protein]:NADP+ oxidoreductase, EC 1.1.1.100, 2.3.1.85, 2.3.1.86
   NADP + D-3-Hydroxyhexanoyl-[acp] <-> NADPH + 3-Oxohexanoyl-[acp]  (cytosol)
   Genes: SVI_RS12060

6. acetyl-CoA:[acyl-carrier-protein] S-acetyltransferase, EC 2.3.1.179, 2.3.1.180, 2.3.1.38
   Acetyl-CoA + ACP <-> CoA + Acetyl-ACP  (cytosol)
   Genes: SVI_RS12070 and SVI_RS07970 and SVI_RS12050

7. Acyl-[acyl-carrier-protein]:malonyl-[acyl-carrier-protein] C-acyltransferase (decarboxylating), EC 2.3.1.179, 2.3.1.180, 2.3.1.41
   Malonyl-acyl-carrierprotein- + Acetyl-ACP -> CO2 + Acetoacetyl-ACP + ACP  (cytosol)
   Genes: (SVI_RS12070 and SVI_RS07970 and SVI_RS12050) or SVI_RS13615

8. (3R)-3-Hydroxybutanoyl-[acyl-carrier protein]:NADP+ oxidoreductase, EC 1.1.1.100, 2.3.1.85, 2.3.1.86
   NADP + (R)-3-Hydroxybutanoyl-[acyl-carrier protein] <-> NADPH + Acetoacetyl-ACP  (cytosol)
   Genes: SVI_RS12060

9. fatty-acyl-ACP synthase (n-C14:0ACP), mitochondrial
   H2O + 2 NADP + CO2 + Myristoyl-ACP + ACP -> 2 NADPH + 2 H+ + Dodecanoyl-ACP + Malonyl-acyl-carrierprotein-  (cytosol)

10. dodecanoyl-[acyl-carrier-protein]:malonyl-[acyl-carrier-protein] C-acyltransferase (decarboxylating), EC 2.3.1.179, 2.3.1.180, 2.3.1.41
   Dodecanoyl-ACP + Malonyl-acyl-carrierprotein- -> CO2 + 3-oxotetradecanoyl-acp + ACP  (cytosol)
   Genes: (SVI_RS12070 and SVI_RS07970 and SVI_RS12050) or SVI_RS13615

11. (3R)-3-Hydroxytetradecanoyl-[acyl-carrier-protein]:NADP+ oxidoreductase, EC 1.1.1.100, 2.3.1.85, 2.3.1.86
   NADP + HMA <-> NADPH + 3-oxotetradecanoyl-acp  (cytosol)
   Genes: SVI_RS12060

12. hexanoyl-[acyl-carrier protein]:malonyl-[acyl-carrier-protein] C-acyltransferase (decarboxylating), EC 2.3.1.179, 2.3.1.180, 2.3.1.41
   H+ + Hexanoyl-ACP + Malonyl-acyl-carrierprotein- -> CO2 + 3-oxooctanoyl-acp + ACP  (cytosol)
   Genes: (SVI_RS12070 and SVI_RS07970 and SVI_RS12050) or SVI_RS13615

13. (3R)-3-Hydroxyoctanoyl-[acyl-carrier-protein]:NADP+ oxidoreductase, EC 1.1.1.100, 2.3.1.85, 2.3.1.86
   NADP + (R)-3-Hydroxyoctanoyl-[acyl-carrier protein] <-> NADPH + H+ + 3-oxooctanoyl-acp  (cytosol)
   Genes: SVI_RS12060

14. Decanoyl-[acyl-carrier protein]:malonyl-[acyl-carrier-protein] C-acyltransferase (decarboxylating), EC 2.3.1.179, 2.3.1.180, 2.3.1.41
   Decanoyl-ACP + Malonyl-acyl-carrierprotein- -> CO2 + 3-oxododecanoyl-acp + ACP  (cytosol)
   Genes: (SVI_RS12070 and SVI_RS07970 and SVI_RS12050) or SVI_RS13615

15. (3R)-3-Hydroxydodecanoyl-[acyl-carrier-protein]:NADP+ oxidoreductase, EC 1.1.1.100, 2.3.1.85, 2.3.1.86
   NADP + D-3-Hydroxydodecanoyl-[acp] <-> NADPH + 3-oxododecanoyl-acp  (cytosol)
   Genes: SVI_RS12060

16. Tetradecanoyl-[acyl-carrier protein]:malonyl-[acyl-carrier-protein] C-acyltransferase (decarboxylating), EC 2.3.1.179, 2.3.1.180, 2.3.1.41
   Myristoyl-ACP + Malonyl-acyl-carrierprotein- -> CO2 + 3-oxohexadecanoyl-acp + ACP  (cytosol)
   Genes: (SVI_RS12070 and SVI_RS07970 and SVI_RS12050) or SVI_RS13615

17. (3R)-3-Hydroxypalmitoyl-[acyl-carrier-protein]:NADP+ oxidoreductase, EC 1.1.1.100, 2.3.1.85, 2.3.1.86
   NADP + R-3-hydroxypalmitoyl-acyl-carrierprotein- <-> NADPH + 3-oxohexadecanoyl-acp  (cytosol)
   Genes: SVI_RS12060

18. Octanoyl-[acyl-carrier protein]:malonyl-[acyl-carrier-protein] C-acyltransferase (decarboxylating), EC 2.3.1.179, 2.3.1.180, 2.3.1.41
   Octanoyl-ACP + Malonyl-acyl-carrierprotein- -> CO2 + 3-oxodecanoyl-acp + ACP  (cytosol)
   Genes: (SVI_RS12070 and SVI_RS07970 and SVI_RS12050) or SVI_RS13615

19. (3R)-3-Hydroxydecanoyl-[acyl-carrier-protein]:NADP+ oxidoreductase, EC 1.1.1.100, 2.3.1.85, 2.3.1.86
   NADP + (R)-3-Hydroxydecanoyl-[acyl-carrier protein] <-> NADPH + H+ + 3-oxodecanoyl-acp  (cytosol)
   Genes: SVI_RS12060

20. fatty-acid--CoA ligase (hexadecenoate), peroxisomal
   ATP + CoA + hexadecenoate -> PPi + AMP + Hexadecenoyl-CoA  (cytosol)
   Genes: SVI_RS19300 and SVI_RS11745 and SVI_RS09985 and SVI_RS13300 and SVI_RS16745 and SVI_RS20325 and SVI_RS20830

21. Palmitate:CoA ligase (AMP-forming), EC 6.2.1.3
   ATP + CoA + Palmitate -> PPi + AMP + H+ + Palmitoyl-CoA  (cytosol)
   Genes: SVI_RS19300 and SVI_RS11745 and SVI_RS09985 and SVI_RS13300 and SVI_RS16745 and SVI_RS20325 and SVI_RS20830

Subsystem: Fatty acid biosynthesis